Glucosinolate biosynthesis in Escherichia coli (strain UM146)
Subsystem of Path2Models BMID000000142482, a genome-scale metabolic model of Escherichia coli (strain UM146). It holds 3 reactions and 4 genes.
The model assigns no subsystems; reactions are grouped by the KEGG pathway of their KEGG reaction, so a group may be only a fragment of its pathway. Arrows are two-way because the pipeline did not curate directions.

1. L-Valine:2-oxoglutarate aminotransferase, EC 2.6.1.42, 2.6.1.6
   3-methyl-2-oxobutanoate + L-glutamate <-> L-valine zwitterion + 2-oxoglutarate  (intracellular)
   Genes: UM146_18995 or UM146_05365 or UM146_18030 or MetaCyc_GI9Z_3791_MONOMER

2. L-Isoleucine:2-oxoglutarate aminotransferase, EC 2.6.1.42, 2.6.1.67
   2-oxoglutarate + L-isoleucine zwitterion <-> (S)-3-methyl-2-oxovalerate + L-glutamate  (intracellular)
   Genes: UM146_18995 or MetaCyc_GI9Z_3791_MONOMER

3. L-Leucine:2-oxoglutarate aminotransferase, EC 2.6.1.42, 2.6.1.6, 2.6.1.67
   4-methyl-2-oxopentanoate + L-glutamate <-> L-leucine zwitterion + 2-oxoglutarate  (intracellular)
   Genes: UM146_18995 or MetaCyc_GI9Z_3791_MONOMER